Post-synaptic neuron GSMM (SchroederLabWSU/ecMMU1868-TPS): Blood group synthesis
Organism: Mus musculus
45 reactions and 10 genes.

1. UDP-GlcNAc:betaGal beta-1,3-N-acetylglucosaminyltransferase 5
   Galactosyl Glucosyl Ceramide [Golgi] + 152.479 prot_Q8BGY6 [cytoplasm] + Uridine-5'-Diphosphate-N-Acetyl-Alpha-D-Glucosamine [Golgi] → Lactotriaosylceramide [Golgi] + Proton [Golgi] + Uridine Diphosphate [Golgi]
   Genes: B3gnt5

2. Beta galactosyltransferase
   Lactotriaosylceramide [Golgi] + 0.910841 prot_standard [cytoplasm] + Uridine-5'-Diphosphate-D-Galactose [Golgi] → D-Glucosylceramide [Golgi] + Proton [Golgi] + Uridine Diphosphate [Golgi]

3. Galactoside 2-alpha-L-fucosyltransferase 1, EC 2.4.1.69
   D-Glucosylceramide [Golgi] + Guanosine-5'-Diphosphate-L-Fucose [Golgi] + 1682.3 prot_O09160 [cytoplasm] → Type Ih Glycolipid [Golgi] + Guanosine-5'-Diphosphate [Golgi] + Proton [Golgi]
   Genes: Fut1

4. ABO blood group (transferase A, alpha 1-3-N-acetylgalactosaminyltransferase; transferase B, alpha 1-3-galactosyltransferase)
   Type Ih Glycolipid [Golgi] + 1.16511 prot_Z4YLB0 [cytoplasm] + Uridine-5'-Diphosphate-N-Acetyl-D-Galactosamine [Golgi] → Type Ia Glycolipid [Golgi] + Proton [Golgi] + Uridine Diphosphate [Golgi]
   Genes: Abo

5. Fucosyltransferase 3 (galactoside 3(4)-L-fucosyltransferase, Lewis blood group included) 1
   Type Ia Glycolipid [Golgi] + Guanosine-5'-Diphosphate-L-Fucose [Golgi] + 0.910841 prot_standard [cytoplasm] → (Gal)2 (GalNac)1 (Glc)1 (GlcNac)1 (LFuc)2 (Cer)1 [Golgi] + Guanosine-5'-Diphosphate [Golgi] + Proton [Golgi]

6. ABO blood group (transferase A, alpha 1-3-N-acetylgalactosaminyltransferase; transferase B, alpha 1-3-galactosyltransferase)
   Type Ih Glycolipid [Golgi] + 1.16511 prot_Z4YLB0 [cytoplasm] + Uridine-5'-Diphosphate-D-Galactose [Golgi] → Gal-Alpha1->3(Fuc-Alpha1->2)Gal-Beta1->3GlcNac-Beta1->3LacCer [Golgi] + Proton [Golgi] + Uridine Diphosphate [Golgi]
   Genes: Abo

7. Fucosyltransferase 3 (galactoside 3(4)-L-fucosyltransferase, Lewis blood group included) 1
   Gal-Alpha1->3(Fuc-Alpha1->2)Gal-Beta1->3GlcNac-Beta1->3LacCer [Golgi] + Guanosine-5'-Diphosphate-L-Fucose [Golgi] + 0.910841 prot_standard [cytoplasm] → (Gal)3 (Glc)1 (GlcNac)1 (LFuc)2 (Cer)1 [Golgi] + Guanosine-5'-Diphosphate [Golgi] + Proton [Golgi]

8. Fucosyltransferase 3 (galactoside 3(4)-L-fucosyltransferase, Lewis blood group included) 1
   Type Ih Glycolipid [Golgi] + Guanosine-5'-Diphosphate-L-Fucose [Golgi] + 0.910841 prot_standard [cytoplasm] → Leb Glycolipid [Golgi] + Guanosine-5'-Diphosphate [Golgi] + Proton [Golgi]

9. ST3 beta-galactoside alpha-2,3-sialyltransferase 3
   Cytidine-5'-Monophosphate-N-Acetyl-Beta-Neuraminate [Golgi] + D-Glucosylceramide [Golgi] + 0.247428 prot_P97325 [cytoplasm] → (Gal)3 (Glc)1 (GlcNac)1 (Cer)1 [Golgi] + Cytidine 5'-Monophosphate [Golgi] + Proton [Golgi]
   Genes: St3gal3

10. Fucosyltransferase 3 (galactoside 3(4)-L-fucosyltransferase, Lewis blood group included) 1
   (Gal)3 (Glc)1 (GlcNac)1 (Cer)1 [Golgi] + Guanosine-5'-Diphosphate-L-Fucose [Golgi] + 0.910841 prot_standard [cytoplasm] → Iv3-A-Neu5Ac,Iii4-A-Fuc-Lc4Cer [Golgi] + Guanosine-5'-Diphosphate [Golgi] + Proton [Golgi]

11. UDP-GlcNAc:betaGal beta-1,3-N-acetylglucosaminyltransferase 3, Golgi apparatus
   Lactotriaosylceramide [Golgi] + 148.028 prot_Q3UNJ7 [cytoplasm] + Uridine-5'-Diphosphate-D-Galactose [Golgi] → Lactoneotetraosylceramide [Golgi] + Proton [Golgi] + Uridine Diphosphate [Golgi]
   Genes: B3gnt3

12. UDP-GlcNAc:betaGal beta-1,3-N-acetylglucosaminyltransferase 1
   Lactoneotetraosylceramide [Golgi] + 80.5903 prot_G3UWI7 [cytoplasm] + Uridine-5'-Diphosphate-N-Acetyl-Alpha-D-Glucosamine [Golgi] → N-Acetyl-D-Glucosaminyl-1,3-Beta-D-Galactosyl-1,4-N-Acetyl-Beta-D-Glucosaminyl-1,3-Beta-D-Galactosyl-1,4-Beta-D-Glucosylceramide [Golgi] + Proton [Golgi] + Uridine Diphosphate [Golgi]
   Genes: B3gnt2

13. UDP-GlcNAc:betaGal beta-1,3-N-acetylglucosaminyltransferase 3, Golgi apparatus
   N-Acetyl-D-Glucosaminyl-1,3-Beta-D-Galactosyl-1,4-N-Acetyl-Beta-D-Glucosaminyl-1,3-Beta-D-Galactosyl-1,4-Beta-D-Glucosylceramide [Golgi] + 148.028 prot_Q3UNJ7 [cytoplasm] + Uridine-5'-Diphosphate-D-Galactose [Golgi] → Nlc6Cer [Golgi] + Proton [Golgi] + Uridine Diphosphate [Golgi]
   Genes: B3gnt3

14. UDP-GlcNAc:betaGal beta-1,3-N-acetylglucosaminyltransferase 1
   Nlc6Cer [Golgi] + 0.10181 prot_G3UWI7 [cytoplasm] + Uridine-5'-Diphosphate-N-Acetyl-Alpha-D-Glucosamine [Golgi] → Nlc7Cer [Golgi] + Proton [Golgi] + Uridine Diphosphate [Golgi]
   Genes: B3gnt2

15. UDP-GlcNAc:betaGal beta-1,3-N-acetylglucosaminyltransferase 3, Golgi apparatus
   Nlc7Cer [Golgi] + 148.028 prot_Q3UNJ7 [cytoplasm] + Uridine-5'-Diphosphate-D-Galactose [Golgi] → Nlc8Cer [Golgi] + Proton [Golgi] + Uridine Diphosphate [Golgi]
   Genes: B3gnt3

16. Alpha-(1,3)-fucosyltransferase
   Nlc8Cer [Golgi] + Guanosine-5'-Diphosphate-L-Fucose [Golgi] + 145.976 prot_O88819 [cytoplasm] → (Gal)4 (Glc)1 (GlcNac)3 (LFuc)1 (Cer)1 [Golgi] + Guanosine-5'-Diphosphate [Golgi] + Proton [Golgi]
   Genes: Fut9

17. Alpha-(1,3)-fucosyltransferase
   (Gal)4 (Glc)1 (GlcNac)3 (LFuc)1 (Cer)1 [Golgi] + Guanosine-5'-Diphosphate-L-Fucose [Golgi] + 145.976 prot_O88819 [cytoplasm] → (Gal)4 (Glc)1 (GlcNac)3 (LFuc)2 (Cer)1 [Golgi] + Guanosine-5'-Diphosphate [Golgi] + Proton [Golgi]
   Genes: Fut9

18. Alpha-(1,3)-fucosyltransferase
   (Gal)4 (Glc)1 (GlcNac)3 (LFuc)2 (Cer)1 [Golgi] + Guanosine-5'-Diphosphate-L-Fucose [Golgi] + 145.976 prot_O88819 [cytoplasm] → (Gal)4 (Glc)1 (GlcNac)3 (LFuc)3 (Cer)1 [Golgi] + Guanosine-5'-Diphosphate [Golgi] + Proton [Golgi]
   Genes: Fut9

19. Galactoside 2-alpha-L-fucosyltransferase 1
   Nlc6Cer [Golgi] + Guanosine-5'-Diphosphate-L-Fucose [Golgi] + 1682.3 prot_O09160 [cytoplasm] → Vi2Fuc-Nlc6 [Golgi] + Guanosine-5'-Diphosphate [Golgi] + Proton [Golgi]
   Genes: Fut1

20. ABO blood group (transferase A, alpha 1-3-N-acetylgalactosaminyltransferase; transferase B, alpha 1-3-galactosyltransferase)
   Vi2Fuc-Nlc6 [Golgi] + 5.73039 prot_Z4YLB0 [cytoplasm] + Uridine-5'-Diphosphate-N-Acetyl-D-Galactosamine [Golgi] → (Gal)3 (GalNac)1 (Glc)1 (GlcNac)2 (LFuc)1 (Cer)1 [Golgi] + Proton [Golgi] + Uridine Diphosphate [Golgi]
   Genes: Abo

21. UDP-GlcNAc:betaGal beta-1,3-N-acetylglucosaminyltransferase 3, Golgi apparatus
   (Gal)3 (GalNac)1 (Glc)1 (GlcNac)2 (LFuc)1 (Cer)1 [Golgi] + 148.028 prot_Q3UNJ7 [cytoplasm] + Uridine-5'-Diphosphate-D-Galactose [Golgi] → (Gal)4 (GalNac)1 (Glc)1 (GlcNac)2 (LFuc)1 (Cer)1 [Golgi] + Proton [Golgi] + Uridine Diphosphate [Golgi]
   Genes: B3gnt3

22. Galactoside 2-alpha-L-fucosyltransferase 1
   (Gal)4 (GalNac)1 (Glc)1 (GlcNac)2 (LFuc)1 (Cer)1 [Golgi] + Guanosine-5'-Diphosphate-L-Fucose [Golgi] + 1682.3 prot_O09160 [cytoplasm] → (Gal)4 (GalNac)1 (Glc)1 (GlcNac)2 (LFuc)2 (Cer)1 [Golgi] + Guanosine-5'-Diphosphate [Golgi] + Proton [Golgi]
   Genes: Fut1

23. ABO blood group (transferase A, alpha 1-3-N-acetylgalactosaminyltransferase; transferase B, alpha 1-3-galactosyltransferase)
   (Gal)4 (GalNac)1 (Glc)1 (GlcNac)2 (LFuc)2 (Cer)1 [Golgi] + 1.16511 prot_Z4YLB0 [cytoplasm] + Uridine-5'-Diphosphate-N-Acetyl-D-Galactosamine [Golgi] → Type Iiiab [Golgi] + Proton [Golgi] + Uridine Diphosphate [Golgi]
   Genes: Abo

24. ABO blood group (transferase A, alpha 1-3-N-acetylgalactosaminyltransferase; transferase B, alpha 1-3-galactosyltransferase)
   Vi2Fuc-Nlc6 [Golgi] + 5.73039 prot_Z4YLB0 [cytoplasm] + Uridine-5'-Diphosphate-D-Galactose [Golgi] → (Gal)4 (Glc)1 (GlcNac)2 (LFuc)1 (Cer)1 [Golgi] + Proton [Golgi] + Uridine Diphosphate [Golgi]
   Genes: Abo

25. Alpha-(1,3)-fucosyltransferase
   Vi2Fuc-Nlc6 [Golgi] + Guanosine-5'-Diphosphate-L-Fucose [Golgi] + 0.331513 prot_O88819 [cytoplasm] → (Gal)3 (Glc)1 (GlcNac)2 (LFuc)2 (Cer)1 [Golgi] + Guanosine-5'-Diphosphate [Golgi] + Proton [Golgi]
   Genes: Fut9

26. Alpha-(1,3)-fucosyltransferase
   (Gal)3 (Glc)1 (GlcNac)2 (LFuc)2 (Cer)1 [Golgi] + Guanosine-5'-Diphosphate-L-Fucose [Golgi] + 145.976 prot_O88819 [cytoplasm] → (Gal)3 (Glc)1 (GlcNac)2 (LFuc)3 (Cer)1 [Golgi] + Guanosine-5'-Diphosphate [Golgi] + Proton [Golgi]
   Genes: Fut9

27. Alpha-(1,3)-fucosyltransferase
   Nlc6Cer [Golgi] + Guanosine-5'-Diphosphate-L-Fucose [Golgi] + 0.344229 prot_O88819 [cytoplasm] → V3Fuc-Nlc6Cer [Golgi] + Guanosine-5'-Diphosphate [Golgi] + Proton [Golgi]
   Genes: Fut9

28. Alpha-(1,3)-fucosyltransferase
   V3Fuc-Nlc6Cer [Golgi] + Guanosine-5'-Diphosphate-L-Fucose [Golgi] + 145.976 prot_O88819 [cytoplasm] → V3Fuc,Iii3Fuc-Nlc6Cer [Golgi] + Guanosine-5'-Diphosphate [Golgi] + Proton [Golgi]
   Genes: Fut9

29. Alpha-(1,3)-fucosyltransferase
   Nlc6Cer [Golgi] + Guanosine-5'-Diphosphate-L-Fucose [Golgi] + 0.344229 prot_O88819 [cytoplasm] → Iii3Fuc-Nlc6Cer [Golgi] + Guanosine-5'-Diphosphate [Golgi] + Proton [Golgi]
   Genes: Fut9

30. N-acetyllactosaminide beta-1,6-N-acetylglucosaminyl-transferase
   Nlc6Cer [Golgi] + 3.20423 prot_A2IQH4 [cytoplasm] + Uridine-5'-Diphosphate-N-Acetyl-Alpha-D-Glucosamine [Golgi] → (Gal)3 (Glc)1 (Glcnac)3 (Cer)1 [Golgi] + Proton [Golgi] + Uridine Diphosphate [Golgi]
   Genes: Gcnt2

31. UDP-GlcNAc:betaGal beta-1,3-N-acetylglucosaminyltransferase 3, Golgi apparatus
   (Gal)3 (Glc)1 (Glcnac)3 (Cer)1 [Golgi] + 148.028 prot_Q3UNJ7 [cytoplasm] + Uridine-5'-Diphosphate-D-Galactose [Golgi] → I-Antigen [Golgi] + Proton [Golgi] + Uridine Diphosphate [Golgi]
   Genes: B3gnt3

32. Galactoside 2-alpha-L-fucosyltransferase 1
   I-Antigen [Golgi] + 2 Guanosine-5'-Diphosphate-L-Fucose [Golgi] + 1682.3 prot_O09160 [cytoplasm] → (Gal)4 (Glc)1 (GlcNac)3 (LFuc)2 (Cer)1 [Golgi] + 2 Guanosine-5'-Diphosphate [Golgi] + 2 Proton [Golgi]
   Genes: Fut1

33. ABO blood group (transferase A, alpha 1-3-N-acetylgalactosaminyltransferase; transferase B, alpha 1-3-galactosyltransferase)
   (Gal)4 (Glc)1 (GlcNac)3 (LFuc)2 (Cer)1 [Golgi] + 1.16511 prot_Z4YLB0 [cytoplasm] + 2 Uridine-5'-Diphosphate-D-Galactose [Golgi] → (Gal)6 (Glc)1 (GlcNac)3 (LFuc)2 (Cer)1 [Golgi] + 2 Proton [Golgi] + 2 Uridine Diphosphate [Golgi]
   Genes: Abo

34. Type 2 lactosamine alpha-2,3-sialyltransferase
   Cytidine-5'-Monophosphate-N-Acetyl-Beta-Neuraminate [Golgi] + Nlc6Cer [Golgi] + 0.0302521 prot_A0A338P6H0 [cytoplasm] → Vi3Neuac-Nlc6Cer [Golgi] + Cytidine 5'-Monophosphate [Golgi] + Proton [Golgi]
   Genes: St3gal6

35. Galactoside 2-alpha-L-fucosyltransferase 1
   Lactoneotetraosylceramide [Golgi] + Guanosine-5'-Diphosphate-L-Fucose [Golgi] + 1682.3 prot_O09160 [cytoplasm] → Type Iih Glycolipid [Golgi] + Guanosine-5'-Diphosphate [Golgi] + Proton [Golgi]
   Genes: Fut1

36. ABO blood group (transferase A, alpha 1-3-N-acetylgalactosaminyltransferase; transferase B, alpha 1-3-galactosyltransferase)
   Type Iih Glycolipid [Golgi] + 1.16511 prot_Z4YLB0 [cytoplasm] + Uridine-5'-Diphosphate-D-Galactose [Golgi] → (Gal)3 (Glc)1 (GlcNac)1 (LFuc)1 (Cer)1 [Golgi] + Proton [Golgi] + Uridine Diphosphate [Golgi]
   Genes: Abo

37. ABO blood group (transferase A, alpha 1-3-N-acetylgalactosaminyltransferase; transferase B, alpha 1-3-galactosyltransferase)
   Type Iih Glycolipid [Golgi] + 1.16511 prot_Z4YLB0 [cytoplasm] + Uridine-5'-Diphosphate-N-Acetyl-D-Galactosamine [Golgi] → (Gal)2 (GalNac)1 (Glc)1 (GlcNac)1 (LFuc)1 (Cer)1 [Golgi] + Proton [Golgi] + Uridine Diphosphate [Golgi]
   Genes: Abo

38. UDP-GlcNAc:betaGal beta-1,3-N-acetylglucosaminyltransferase 3, Golgi apparatus
   (Gal)2 (GalNac)1 (Glc)1 (GlcNac)1 (LFuc)1 (Cer)1 [Golgi] + 148.028 prot_Q3UNJ7 [cytoplasm] + Uridine-5'-Diphosphate-D-Galactose [Golgi] → (Gal)3 (GalNac)1 (Glc)1 (GlcNac)1 (LFuc)1 (Cer)1 [Golgi] + Proton [Golgi] + Uridine Diphosphate [Golgi]
   Genes: B3gnt3

39. Galactoside 2-alpha-L-fucosyltransferase 1
   (Gal)3 (GalNac)1 (Glc)1 (GlcNac)1 (LFuc)1 (Cer)1 [Golgi] + Guanosine-5'-Diphosphate-L-Fucose [Golgi] + 1682.3 prot_O09160 [cytoplasm] → Type Iiih Glycolipid [Golgi] + Guanosine-5'-Diphosphate [Golgi] + Proton [Golgi]
   Genes: Fut1

40. ABO blood group (transferase A, alpha 1-3-N-acetylgalactosaminyltransferase; transferase B, alpha 1-3-galactosyltransferase)
   Type Iiih Glycolipid [Golgi] + 6.5923 prot_Z4YLB0 [cytoplasm] + Uridine-5'-Diphosphate-N-Acetyl-D-Galactosamine [Golgi] → Type Iiia Glycolipid [Golgi] + Proton [Golgi] + Uridine Diphosphate [Golgi]
   Genes: Abo

41. Alpha-(1,3)-fucosyltransferase
   Type Iih Glycolipid [Golgi] + Guanosine-5'-Diphosphate-L-Fucose [Golgi] + 145.976 prot_O88819 [cytoplasm] → Ley Glycolipid [Golgi] + Guanosine-5'-Diphosphate [Golgi] + Proton [Golgi]
   Genes: Fut9

42. Alpha-(1,3)-fucosyltransferase
   Lactoneotetraosylceramide [Golgi] + Guanosine-5'-Diphosphate-L-Fucose [Golgi] + 145.976 prot_O88819 [cytoplasm] → Lacto-N-Fucopentaosyl Iii Ceramide [Golgi] + Guanosine-5'-Diphosphate [Golgi] + Proton [Golgi]
   Genes: Fut9

43. Type 2 lactosamine alpha-2,3-sialyltransferase, EC 2.4.99.10
   Cytidine-5'-Monophosphate-N-Acetyl-Beta-Neuraminate [Golgi] + Lactoneotetraosylceramide [Golgi] + 0.0267051 prot_A0A338P6H0 [cytoplasm] → Alpha-N-Acetylneuraminyl-2,3-Beta-D-Galactosyl-1,4-N-Acetyl-Beta-D-Glucosaminyl-1,3-Beta-D-Galactosyl-1,4-D-Glucosylceramide [Golgi] + Cytidine 5'-Monophosphate [Golgi] + Proton [Golgi]
   Genes: St3gal6

44. Alpha-(1,3)-fucosyltransferase
   Alpha-N-Acetylneuraminyl-2,3-Beta-D-Galactosyl-1,4-N-Acetyl-Beta-D-Glucosaminyl-1,3-Beta-D-Galactosyl-1,4-D-Glucosylceramide [Golgi] + Guanosine-5'-Diphosphate-L-Fucose [Golgi] + 145.976 prot_O88819 [cytoplasm] → Iv3-A-Neuac,Iii3-A-Fuc-Nlc4Cer [Golgi] + Guanosine-5'-Diphosphate [Golgi] + Proton [Golgi]
   Genes: Fut9

45. Alpha-2,8-sialyltransferase 8E
   Alpha-N-Acetylneuraminyl-2,3-Beta-D-Galactosyl-1,4-N-Acetyl-Beta-D-Glucosaminyl-1,3-Beta-D-Galactosyl-1,4-D-Glucosylceramide [Golgi] + Cytidine-5'-Monophosphate-N-Acetyl-Beta-Neuraminate [Golgi] + 0.280884 prot_P70126 [cytoplasm] → 3',8'-LD1 [Golgi] + Cytidine 5'-Monophosphate [Golgi] + Proton [Golgi]
   Genes: St8sia5